GDP-glucose biosynthesis in an organism or community that the file does not name
Subsystem of Andres (Talon-Jost/SynCom), a genome-scale metabolic model of an organism or community that the file does not name. It holds 8 reactions and 2 genes.

1. ATP:D-glucose 6-phosphotransferase (rxn00216_c0), EC 2.7.1.1, 2.7.1.2
   D-Glucose + ATP -> H+ + ADP + D-glucose-6-phosphate  (cytosol)
   Genes: gnl_DSMZ_unitig_0_quiver_consensus_5282915_5281983
   KEGG R00299; MetaNetX MNXR100612

2. alpha-D-Glucose 1-phosphate 1,6-phosphomutase (rxn00704_c0), EC 5.4.2.2, 2.7.5.1
   Glucose-1-phosphate <-> D-glucose-6-phosphate  (cytosol)
   Genes: gnl_DSMZ_unitig_0_quiver_consensus_6865532_6866815
   KEGG R08639; MetaNetX MNXR102548

3. D-Ribose 1,5-phosphomutase (rxn00778_c0), EC 5.4.2.2, 2.7.5.1
   Ribose 1-phosphate <-> ribose-5-phosphate  (cytosol)
   Genes: gnl_DSMZ_unitig_0_quiver_consensus_6865532_6866815
   MetaNetX MNXR106810

4. ATP:beta-D-glucose 6-phosphotransferase (rxn01169_c0), EC 2.7.1.1, 2.7.1.2
   beta-D-Glucose + ATP -> H+ + ADP + beta-D-Glucose 6-phosphate  (cytosol)
   Genes: gnl_DSMZ_unitig_0_quiver_consensus_5282915_5281983
   KEGG R01600; MetaNetX MNXR107081

5. alpha-D-glucose 1,6-phosphomutase (rxn12204_c0), EC 5.4.2.2, 2.7.5.1
   Glucose-1-phosphate <-> beta-D-Glucose 6-phosphate  (cytosol)
   Genes: gnl_DSMZ_unitig_0_quiver_consensus_6865532_6866815

6. alpha-D-Hexose 1-phosphate 1,6-phosphomutase (rxn02379_c0), EC 5.4.2.2, 2.7.5.1
   alpha-D-Hexose 1-phosphate <-> alpha-D-Hexose 6-phosphate  (cytosol)
   Genes: gnl_DSMZ_unitig_0_quiver_consensus_6865532_6866815
   KEGG R03319; MetaNetX MNXR108091

7. D-Ribose 1,5-phosphomutase (rxn15115_c0), EC 5.4.2.2, 2.7.5.1
   Ribose 1-phosphate <-> alpha-D-Ribose 5-phosphate  (cytosol)
   Genes: gnl_DSMZ_unitig_0_quiver_consensus_6865532_6866815

8. ATP:alpha-D-glucose 6-phosphotransferase (rxn15249_c0), EC 2.7.1.1, 2.7.1.2
   ATP + ALPHA-D-GLUCOSE -> H+ + ADP + 6-O-phosphonato-alpha-D-glucopyranose  (cytosol)
   Genes: gnl_DSMZ_unitig_0_quiver_consensus_5282915_5281983